Pyrimidine metabolism in Oxynema acuminatum PCC 6304
Subsystem of KBase model GCF_000317105.1, a genome-scale metabolic model of Oxynema acuminatum PCC 6304. It holds 30 reactions and 24 genes.
The model file names no subsystems; reactions are grouped by the subsystem or pathway that their identifiers have in BiGG, VMH, KEGG or MetaCyc, so a group may be only a fragment of its pathway.

- ATP + dCDP ⇌ ADP + dCTP in the cytosol. ATP:dCDP phosphotransferase (EC 2.7.4.6), encoded by OSCIL6304_RS09695. KEGG R02326.
- H2O + dCMP → Phosphate + Deoxycytidine in the cytosol. 2'-Deoxycytidine 5'-monophosphate phosphohydrolase (EC 3.1.3.-, 3.1.3.5), encoded by OSCIL6304_RS04145. KEGG R01664.
- H2O + H+ + Cytosine → NH3 + Uracil in the cytosol. Cytosine aminohydrolase (EC 3.5.4.1), encoded by OSCIL6304_RS14545. KEGG R00974.
- Uracil + ribose-5-phosphate → H2O + Pseudouridine 5'-phosphate in the cytosol. uracil hydro-lyase (adding D-ribose 5-phosphate;pseudouridine-5'-phosphate-forming) (EC 3.2.-.-, 4.2.1.70), encoded by (OSCIL6304_RS07280 and OSCIL6304_RS13530) or (OSCIL6304_RS25680 and OSCIL6304_RS03850 and OSCIL6304_RS01360). KEGG R01055.
- Uracil + PRPP → PPi + H+ + UMP in the cytosol. UMP:diphosphate phospho-alpha-D-ribosyltransferase (EC 2.4.2.9), encoded by OSCIL6304_RS17770. KEGG R00966.
- H2O + UMP → Phosphate + Uridine in the cytosol. Uridine 5'-monophosphate phosphohydrolase (EC 3.1.3.5), encoded by OSCIL6304_RS04145. KEGG R00963.
- Phosphate + Uridine ⇌ Uracil + Ribose 1-phosphate in the cytosol. Uridine:phosphate alpha-D-ribosyltransferase (EC 2.4.2.2, 2.4.2.3), encoded by OSCIL6304_RS28220. KEGG R01876.
- ATP + H+ + UMP → ADP + UDP in the cytosol. ATP:UMP phosphotransferase (EC 2.7.4.14, 2.7.4.22, 2.7.4.4), no gene assigned. KEGG R00158.
- H2O + H+ + dCMP → NH3 + dUMP in the cytosol. dCMP aminohydrolase (EC 3.5.4.12), encoded by OSCIL6304_RS23570. KEGG R01663.
- H2O + dUMP → Phosphate + Deoxyuridine in the cytosol. 2'-Deoxyuridine 5'-monophosphate phosphohydrolase (EC 3.1.3.5), encoded by OSCIL6304_RS04145 or (OSCIL6304_RS07330 and OSCIL6304_RS10910). KEGG R02102.
- 5-10-Methylenetetrahydrofolate + dUMP + FADH2 → FAD + H+ + Tetrahydrofolate + dTMP in the cytosol. 5,10-methylenetetrahydrofolate,NADPH:dUMP C-methyltransferase (EC 2.1.1.148), no gene assigned. KEGG R06613.
- H2O + dTMP → Phosphate + Thymidine in the cytosol. Thymidylate 5'-phosphohydrolase (EC 3.1.3.35, 3.1.3.5), encoded by OSCIL6304_RS04145. KEGG R01569.
- ATP + H+ + dTMP → ADP + dTDP in the cytosol. ATP:dTMP phosphotransferase (EC 2.7.4.12, 2.7.4.13, 2.7.4.9), no gene assigned. KEGG R02094.
- ATP + dTDP ⇌ ADP + TTP in the cytosol. ATP:dTDP phosphotransferase (EC 2.7.4.6), encoded by OSCIL6304_RS09695. KEGG R02093.
- PRPP + Orotate → PPi + H+ + Orotidylic acid in the cytosol. Orotidine-5'-phosphate:diphosphate phospho-alpha-D-ribosyl-transferase (EC 2.4.2.10), encoded by OSCIL6304_RS26340 and OSCIL6304_RS11810. KEGG R01870.
- H+ + Orotidylic acid → CO2 + UMP in the cytosol. orotidine-5'-phosphate carboxy-lyase (UMP-forming) (EC 4.1.1.23), encoded by OSCIL6304_RS26340 and OSCIL6304_RS03205. KEGG R00965.
- H2O + S-Dihydroorotate ⇌ H+ + N-Carbamoyl-L-aspartate in the cytosol. (S)-Dihydroorotate amidohydrolase (EC 3.5.2.3), encoded by OSCIL6304_RS11970 and OSCIL6304_RS07920. KEGG R01993.
- H2O + CMP → Phosphate + Cytidine in the cytosol. Cytidine-5'-monophosphate phosphohydrolase (EC 3.1.3.5, 3.1.3.91), encoded by OSCIL6304_RS04145. KEGG R00511.
- ATP + dUDP ⇌ ADP + dUTP in the cytosol. ATP:dUDP phosphotransferase (EC 2.7.4.6), encoded by OSCIL6304_RS09695. KEGG R02331.
- H2O + dUTP → PPi + 2 H+ + dUMP in the cytosol. dUTP nucleotidohydrolase (EC 3.6.1.19, 3.6.1.23), encoded by OSCIL6304_RS23580. KEGG R02100.
- H2O + H+ + 5-Methylcytosine → NH3 + Thymine in the cytosol. 5-Methylcytosine aminohydrolase (EC 3.5.4.1), encoded by OSCIL6304_RS14545. KEGG R01411.
- H2O + 2 ATP + L-Glutamine + H2CO3 → 2 ADP + Phosphate + L-Glutamate + 2 H+ + Carbamoylphosphate in the cytosol. hydrogen-carbonate:L-glutamine amido-ligase (ADP-forming, carbamate-phosphorylating) (EC 6.3.5.5), encoded by OSCIL6304_RS05965 and OSCIL6304_RS00345. KEGG R00575.
- L-Aspartate + Carbamoylphosphate → Phosphate + H+ + N-Carbamoyl-L-aspartate in the cytosol. Carbamoyl-phosphate:L-aspartate carbamoyltransferase (EC 2.1.3.2), encoded by OSCIL6304_RS18405. KEGG R01397.
- ATP + CDP ⇌ ADP + CTP in the cytosol. ATP:CDP phosphotransferase (EC 2.7.4.6), encoded by OSCIL6304_RS09695. KEGG R00570.
- ATP + NH3 + UTP ⇌ ADP + Phosphate + CTP + 2 H+ in the cytosol. UTP:ammonia ligase(ADP-forming) (EC 6.3.4.2), encoded by OSCIL6304_RS18875. KEGG R00571.
- CTP + trdrd → H2O + dCTP + trdox in the cytosol. 2'-Deoxyuridine 5'-triphosphate:oxydized-thioredoxin 2'-oxidoreductase (EC 1.17.4.2), no gene assigned. KEGG R02022.
- NADPH + H+ + trdox ⇌ NADP + trdrd in the cytosol. NADPH:oxidized-thioredoxin oxidoreductase (EC 1.6.4.5, 1.8.1.9), encoded by OSCIL6304_RS19270. KEGG R02016.
- UTP + trdrd → H2O + dUTP + trdox in the cytosol. 2'-Deoxyuridine 5'-triphosphate:oxydized-thioredoxin 2'-oxidoreductase (EC 1.17.4.2), no gene assigned. KEGG R02023.
- ATP + UDP ⇌ ADP + UTP in the cytosol. ATP:UDP phosphotransferase (EC 2.7.4.6), encoded by OSCIL6304_RS09695. KEGG R00156.
- H2O + ATP + L-Glutamine + UTP → ADP + Phosphate + L-Glutamate + CTP + 2 H+ in the cytosol. UTP:L-glutamine amido-ligase (ADP-forming) (EC 6.3.4.2), encoded by OSCIL6304_RS18875. KEGG R00573.